One subsystem of bin_207 (David-Lee86/min-com-choc), a genome-scale metabolic model of an organism or community that the file does not name: 4 reactions and 5 genes.

1. D-Mannose 6-phosphate 1,6-phosphomutase
   D-mannopyranose 6-phosphate => α-D-mannose 1-phosphate  (cytosol)
   Genes: (bin_207_contig10_175360_175665_+) or (bin_207_contig10_173449_174258_+) or (bin_207_contig10_174375_175349_+)

2. GTP:alpha-D-mannose-1-phosphate guanylyltransferase
   H+ + α-D-mannose 1-phosphate + GTP => GDP-α-D-mannose + diphosphate  (cytosol)
   Genes: bin_207_contig9_111711_113132_-

3. D-mannose-6-phosphate aldose-ketose-isomerase
   D-mannopyranose 6-phosphate <=> β-D-fructofuranose 6-phosphate  (cytosol)
   Genes: bin_207_contig9_111711_113132_-

4. beta-D-Glucose 6-phosphate ketol-isomerase
   α-D-glucose 6-phosphate <=> β-D-fructofuranose 6-phosphate  (cytosol)
   Genes: bin_207_contig6_132942_135815_+

Subsystem: GDP-mannose biosynthesis